Reactions with no subsystem in an organism or community that the file does not name (part 3 of 6)
Subsystem of model_updatedBiggDatabase (BioSystemsUM/bit-analysis), a genome-scale metabolic model of an organism or community that the file does not name. It holds 859 reactions and 367 genes.

reaction | equation | compartment | EC | gene rule | PMID
AACPS2__cytop: ACP c+atp c+ttdcea c→amp c+ppi c+tdeACP c | ttdcea c Tetradecenoate (n-C14:1) + ACP c Acyl carrier protein + atp c ATP C10H12N5O13P3 => amp c AMP C10H12N5O7P + tdeACP c Cis-tetradec-7-enoyl-[acyl-carrier protein] (n-C14:1) + ppi c Diphosphate | cytosol | 6.2.1.20 | - | -
G3PAT141__cytop: glyc3p c+tdeACP c→1tdec7eg3p c+ACP c | tdeACP c Cis-tetradec-7-enoyl-[acyl-carrier protein] (n-C14:1) + glyc3p c Glycerol 3-phosphate => 1tdec7eg3p c 1-tetradec-7-enoyl-sn-glycerol 3-phosphate + ACP c Acyl carrier protein | cytosol | 2.3.1.15 | WP_004089351 | -
UAGAAT__cytop: 3hmrsACP c+uacgam c⇌ACP c+u3aga c | uacgam c UDP-N-acetyl-D-glucosamine + 3hmrsACP c (R)-3-Hydroxytetradecanoyl-[acyl-carrier protein] <=> ACP c Acyl carrier protein + u3aga c UDP-3-O-(3-hydroxytetradecanoyl)-N-acetylglucosamine | cytosol | 2.3.1.129 | WP_011097591 | -
AACPS9__cytop: ACP c+atp c+octa c→amp c+ocACP c+ppi c | octa c Octanoate (n-C8:0) + ACP c Acyl carrier protein + atp c ATP C10H12N5O13P3 => amp c AMP C10H12N5O7P + ocACP c Octanoyl-ACP (n-C8:0ACP) + ppi c Diphosphate | cytosol | - | - | -
3OAS100__cytop: h c+malACP c+ocACP c→3odecACP c+ACP c+co2 c | ocACP c Octanoyl-ACP (n-C8:0ACP) + h c H+ + malACP c Malonyl-[acyl-carrier protein] => co2 c CO2 CO2 + ACP c Acyl carrier protein + 3odecACP c 3-Oxodecanoyl-[acyl-carrier protein] | cytosol | 2.3.1.86 | WP_011098136 | -
3OAR100__cytop: 3odecACP c+h c+nadph c⇌3hdecACP c+nadp c | h c H+ + nadph c Nicotinamide adenine dinucleotide phosphate - reduced + 3odecACP c 3-Oxodecanoyl-[acyl-carrier protein] <=> nadp c Nicotinamide adenine dinucleotide phosphate + 3hdecACP c (R)-3-Hydroxydecanoyl-[acyl-carrier protein] | cytosol | 1.1.1.100, 2.3.1.86, 2.3.1.85 | WP_004087583 or WP_012382419 or WP_004083473 or WP_004089628 or WP_004089106 or WP_004085289 | -
3HAD100__cytop: 3hdecACP c→h2o c+tdec2eACP c | 3hdecACP c (R)-3-Hydroxydecanoyl-[acyl-carrier protein] => tdec2eACP c Trans-Dec-2-enoyl-[acyl-carrier protein] + h2o c H2O H2O | cytosol | 2.3.1.86, 2.3.1.85, 4.2.1.59, 4.2.1.58, 4.2.1.60, 4.2.1.61 | WP_004088753 or WP_004089335 | -
T2DECAI__cytop: tdec2eACP c⇌cdec3eACP c | tdec2eACP c Trans-Dec-2-enoyl-[acyl-carrier protein] <=> cdec3eACP c Cis-dec-3-enoyl-[acyl-carrier protein] (n-C10:1) | cytosol | - | WP_004088753 | -
3OAS121__cytop: cdec3eACP c+h c+malACP c→3ocddec5eACP c+ACP c+co2 c | h c H+ + malACP c Malonyl-[acyl-carrier protein] + cdec3eACP c Cis-dec-3-enoyl-[acyl-carrier protein] (n-C10:1) => co2 c CO2 CO2 + ACP c Acyl carrier protein + 3ocddec5eACP c 3-oxo-cis-dodec-5-enoyl-[acyl-carrier protein] | cytosol | 2.3.1.41 | WP_011098136 | -
3OAR121__cytop: 3ocddec5eACP c+h c+nadph c→3hcddec5eACP c+nadp c | h c H+ + nadph c Nicotinamide adenine dinucleotide phosphate - reduced + 3ocddec5eACP c 3-oxo-cis-dodec-5-enoyl-[acyl-carrier protein] => nadp c Nicotinamide adenine dinucleotide phosphate + 3hcddec5eACP c (R)-3-hydroxy-cis-dodec-5-enoyl-[acyl-carrier protein] | cytosol | 1.1.1.100 | WP_004087583 or WP_012382419 or WP_004083473 or WP_004089628 or WP_004089106 or WP_004085289 | -
3HAD121__cytop: 3hcddec5eACP c→h2o c+t3c5ddeceACP c | 3hcddec5eACP c (R)-3-hydroxy-cis-dodec-5-enoyl-[acyl-carrier protein] => t3c5ddeceACP c Trans-3-cis-5-dodecenoyl-[acyl-carrier protein] + h2o c H2O H2O | cytosol | 4.2.1.61 | WP_004088753 or WP_004089335 | -
EAR121x__cytop: h c+nadh c+t3c5ddeceACP c→cddec5eACP c+nad c | h c H+ + nadh c Nicotinamide adenine dinucleotide - reduced + t3c5ddeceACP c Trans-3-cis-5-dodecenoyl-[acyl-carrier protein] => nad c Nicotinamide adenine dinucleotide + cddec5eACP c Cis-dodec-5-enoyl-[acyl-carrier protein] (n-C12:1) | cytosol | 1.3.1.9 | WP_004089628 | -
3OAS141__cytop: cddec5eACP c+h c+malACP c→3ocmrs7eACP c+ACP c+co2 c | h c H+ + malACP c Malonyl-[acyl-carrier protein] + cddec5eACP c Cis-dodec-5-enoyl-[acyl-carrier protein] (n-C12:1) => co2 c CO2 CO2 + ACP c Acyl carrier protein + 3ocmrs7eACP c 3-oxo-cis-myristol-7-eoyl-[acyl-carrier protein] | cytosol | 2.3.1.41 | WP_011098136 | -
3OAR141__cytop: 3ocmrs7eACP c+h c+nadph c→3hcmrs7eACP c+nadp c | h c H+ + nadph c Nicotinamide adenine dinucleotide phosphate - reduced + 3ocmrs7eACP c 3-oxo-cis-myristol-7-eoyl-[acyl-carrier protein] => 3hcmrs7eACP c (R)-3-hydroxy-cis-myristol-7-eoyl-[acyl-carrier protein] + nadp c Nicotinamide adenine dinucleotide phosphate | cytosol | 1.1.1.100 | WP_004087583 or WP_012382419 or WP_004083473 or WP_004089628 or WP_004089106 or WP_004085289 | -
3HAD141__cytop: 3hcmrs7eACP c→h2o c+t3c7mrseACP c | 3hcmrs7eACP c (R)-3-hydroxy-cis-myristol-7-eoyl-[acyl-carrier protein] => t3c7mrseACP c Trans-3-cis-7-myristoleoyl-[acyl-carrier protein] + h2o c H2O H2O | cytosol | 4.2.1.61 | WP_004088753 or WP_004089335 | -
EAR141y__cytop: h c+nadph c+t3c7mrseACP c→nadp c+tdeACP c | h c H+ + nadph c Nicotinamide adenine dinucleotide phosphate - reduced + t3c7mrseACP c Trans-3-cis-7-myristoleoyl-[acyl-carrier protein] => nadp c Nicotinamide adenine dinucleotide phosphate + tdeACP c Cis-tetradec-7-enoyl-[acyl-carrier protein] (n-C14:1) | cytosol | 1.3.1.10 | WP_004089628 | -
ALCD19_L__cytop: h c+nadph c+Lglyald c⇌glyc c+nadp c | h c H+ + nadph c Nicotinamide adenine dinucleotide phosphate - reduced + Lglyald c L Glyceraldehyde C3H6O3 <=> glyc c Glycerol + nadp c Nicotinamide adenine dinucleotide phosphate | cytosol | 1.1.1.372 | WP_004089914 | -
CLPNS_LLA__cytop: 0.02pg LLA c⇌glyc c+0.01clpn LLA c | 0.02 pg LLA c Phospatidylglycerol Lactis specific <=> glyc c Glycerol + 0.01 clpn LLA c Cardiolipin lactis specific | cytosol | - | WP_004090198 | -
ALCD19__cytop: glyald c+h c+nadh c⇌glyc c+nad c | h c H+ + nadh c Nicotinamide adenine dinucleotide - reduced + glyald c D-Glyceraldehyde <=> glyc c Glycerol + nad c Nicotinamide adenine dinucleotide | cytosol | 1.1.1.72, 1.1.1.21 | WP_004090975 | -
TARTRDH2__cytop: nad c+tartr M c⇌h c+nadh c+oxglyc c | tartr__M_c_Meso Tartaric acid C4H4O6 + nad c Nicotinamide adenine dinucleotide <=> h c H+ + nadh c Nicotinamide adenine dinucleotide - reduced + oxglyc_c_Oxaloglycolate C4H2O6 | cytosol | 1.1.1.93 | WP_004087529 or WP_011098088 | -
HODR8__cytop: h c+nadph c+3oxocdacp c→nadp c+3hocdacp c | h c H+ + nadph c Nicotinamide adenine dinucleotide phosphate - reduced + 3oxocdacp c 3 Oxooctadecanoyl acp => nadp c Nicotinamide adenine dinucleotide phosphate + 3hocdacp c 3R 3 Hydroxyoctadecanoyl acyl carrier protein | cytosol | - | WP_004087583 or WP_011098042 or WP_012382419 or WP_004083473 or WP_004089628 or WP_004089106 or WP_004085289 | -
HODHL8__cytop: 3hocdacp c→h2o c+2tocdacp c | 3hocdacp c 3R 3 Hydroxyoctadecanoyl acyl carrier protein => 2tocdacp c Trans Octadec 2 enoyl acyl carrier protein + h2o c H2O H2O | cytosol | - | WP_004089335 | -
FABM2__cytop: 2tocdacp c⇌2cocdacp c | 2tocdacp c Trans Octadec 2 enoyl acyl carrier protein <=> 2cocdacp c Cis Octadec 2 enoyl acyl carrier protein | cytosol | - | - | -
ME2__cytop: mal L c+nadp c→co2 c+nadph c+pyr c | nadp c Nicotinamide adenine dinucleotide phosphate + mal L c L-Malate => nadph c Nicotinamide adenine dinucleotide phosphate - reduced + co2 c CO2 CO2 + pyr c Pyruvate | cytosol | 1.1.1.40 | WP_004087913 | -
HDER4__cytop: h c+nadph c+3oxdeacp c→nadp c+3hdeacp c | h c H+ + nadph c Nicotinamide adenine dinucleotide phosphate - reduced + 3oxdeacp c 3 Oxodecanoyl acyl carrier protein => nadp c Nicotinamide adenine dinucleotide phosphate + 3hdeacp c 3R 3 Hydroxydecanoyl acyl carrier protein | cytosol | - | WP_004087583 or WP_011098042 or WP_012382419 or WP_004083473 or WP_004089628 or WP_004089106 or WP_004085289 | -
HDEHL4__cytop: 3hdeacp c→h2o c+2tdeacp c | 3hdeacp c 3R 3 Hydroxydecanoyl acyl carrier protein => h2o c H2O H2O + 2tdeacp c Trans Dec 2 enoyl acyl carrier protein | cytosol | - | WP_004089335 | -
HSDy__cytop: hom L c+nadp c⇌aspsa c+h c+nadph c | hom L c L-Homoserine + nadp c Nicotinamide adenine dinucleotide phosphate <=> h c H+ + nadph c Nicotinamide adenine dinucleotide phosphate - reduced + aspsa c L-Aspartate 4-semialdehyde | cytosol | 1.1.1.3 | WP_012382659 | -
DHDPS__cytop: aspsa c+pyr c→23dhdp c+h c+2.0h2o c | aspsa c L-Aspartate 4-semialdehyde + pyr c Pyruvate => 23dhdp c 2,3-Dihydrodipicolinate + h c H+ + 2 h2o c H2O H2O | cytosol | - | WP_004089694 | -
DHDPRy__cytop: 23dhdp c+h c+nadph c→nadp c+thdp c | 23dhdp c 2,3-Dihydrodipicolinate + h c H+ + nadph c Nicotinamide adenine dinucleotide phosphate - reduced => thdp c 2,3,4,5-Tetrahydrodipicolinate + nadp c Nicotinamide adenine dinucleotide phosphate | cytosol | 1.3.1.26 | WP_011097632 | -
G3PD2__cytop: glyc3p c+nadp c⇌dhap c+h c+nadph c | nadp c Nicotinamide adenine dinucleotide phosphate + glyc3p c Glycerol 3-phosphate <=> h c H+ + nadph c Nicotinamide adenine dinucleotide phosphate - reduced + dhap c Dihydroxyacetone phosphate | cytosol | 1.1.1.94 | WP_004572788 | -
RMPA__cytop: rml1p c⇌dhap c+lald L c | rml1p c L-Rhamnulose 1-phosphate <=> lald L c L-Lactaldehyde + dhap c Dihydroxyacetone phosphate | cytosol | 4.1.2.19 | - | -
G3PD4__cytop: glyc3p c+mqn7 c⇌dhap c+mql7 c | mqn7_c_Menaquinone 7 C46H64O2 + glyc3p c Glycerol 3-phosphate <=> mql7_c_Menaquinol 7 C46H66O2 + dhap c Dihydroxyacetone phosphate | cytosol | - | WP_004088278 | -
QULNS__cytop: dhap c+iasp c→2.0h2o c+pi c+quln c | iasp c Iminoaspartate + dhap c Dihydroxyacetone phosphate => pi c Phosphate + 2 h2o c H2O H2O + quln c Quinolinate | cytosol | 2.5.1.72 | WP_011097823 | -
PYROX_1__cytop: h c+o2 c+pi c+pyr c→actp c+co2 c+h2o2 c | pi c Phosphate + h c H+ + pyr c Pyruvate + o2 c O2 O2 => h2o2 c Hydrogen peroxide + co2 c CO2 CO2 + actp c Acetyl phosphate | cytosol | - | WP_004572809 | -
CAT__cytop: 2.0h2o2 c→2.0h2o c+o2 c | 2 h2o2 c Hydrogen peroxide => 2 h2o c H2O H2O + o2 c O2 O2 | cytosol | 1.11.1.6, 1.11.1.21 | WP_012382660 | -
METSR_R2__cytop: h2o2 c+met L c→h2o c+metox R c | h2o2 c Hydrogen peroxide + met L c L-Methionine => metox R c L methionine R oxide C5H11NO3S + h2o c H2O H2O | cytosol | - | WP_004088178 | -
METSR_R1__cytop: trdrd c+metox R c→h2o c+met L c+trdox c | metox R c L methionine R oxide C5H11NO3S + trdrd c Reduced thioredoxin => met L c L-Methionine + trdox c Oxidized thioredoxin + h2o c H2O H2O | cytosol | - | WP_004088178 | -
METGL__cytop: h2o c+met L c→2obut c+nh4 c+ch4s c | met L c L-Methionine + h2o c H2O H2O => 2obut c 2-Oxobutanoate + nh4 c Ammonium + ch4s c Methanethiol CH4S | cytosol | 4.4.1.11 | WP_004088196 | -
ilvg__cytop: 2obut c+hethmpp c→2ahbut c+thmpp c | hethmpp_c_Hydroxy ethyl Thiamin diphosphate + 2obut c 2-Oxobutanoate => thmpp c Thiamine diphosphate + 2ahbut c (S)-2-Aceto-2-hydroxybutanoate | cytosol | - | - | -
KARA2__cytop: 2ahbut c+h c+nadph c⇌23dhmp c+nadp c | h c H+ + nadph c Nicotinamide adenine dinucleotide phosphate - reduced + 2ahbut c (S)-2-Aceto-2-hydroxybutanoate <=> 23dhmp c (R)-2,3-Dihydroxy-3-methylpentanoate + nadp c Nicotinamide adenine dinucleotide phosphate | cytosol | 1.1.1.86 | WP_004572810 | -
DHAD2__cytop: 23dhmp c→3mop c+h2o c | 23dhmp c (R)-2,3-Dihydroxy-3-methylpentanoate => 3mop c (S)-3-Methyl-2-oxopentanoate + h2o c H2O H2O | cytosol | 4.2.1.9 | WP_004087662 or WP_004089304 | -
3MOPDC__cytop: 3mop c+h c→co2 c+2mbald c | h c H+ + 3mop c (S)-3-Methyl-2-oxopentanoate => 2mbald c 2 methylbutyraldehyde C5H10O + co2 c CO2 CO2 | cytosol | 4.1.1.72 | - | -
DHAD3__cytop: 23dhmp c→h2o c+2o3mpt c | 23dhmp c (R)-2,3-Dihydroxy-3-methylpentanoate => h2o c H2O H2O + 2o3mpt c R 2 Oxo 3 methylpentanoate C6H9O3 | cytosol | - | WP_004087662 or WP_004089304 | -
DPR_copy2__cytop: 2dhp c+h c+nadph c⇌nadp c+pant R c | h c H+ + nadph c Nicotinamide adenine dinucleotide phosphate - reduced + 2dhp c 2-Dehydropantoate <=> nadp c Nicotinamide adenine dinucleotide phosphate + pant R c (R)-Pantoate | cytosol | 1.1.1.169 | - | -
3OAR160__cytop: 3opalmACP c+h c+nadph c⇌3hpalmACP c+nadp c | h c H+ + nadph c Nicotinamide adenine dinucleotide phosphate - reduced + 3opalmACP c 3-Oxohexadecanoyl-[acyl-carrier protein] <=> 3hpalmACP c R-3-hydroxypalmitoyl-[acyl-carrier protein] + nadp c Nicotinamide adenine dinucleotide phosphate | cytosol | 1.1.1.100, 2.3.1.86, 2.3.1.85 | WP_004087583 or WP_012382419 or WP_004083473 or WP_004089628 or WP_004089106 or WP_004085289 | -
3HAD160__cytop: 3hpalmACP c→h2o c+tpalm2eACP c | 3hpalmACP c R-3-hydroxypalmitoyl-[acyl-carrier protein] => h2o c H2O H2O + tpalm2eACP c Trans-Hexadec-2-enoyl-[acyl-carrier protein] | cytosol | 2.3.1.86, 2.3.1.85, 4.2.1.59, 4.2.1.61 | WP_004088753 or WP_004089335 | -
EAR160y__cytop: h c+nadph c+tpalm2eACP c→nadp c+palmACP c | h c H+ + nadph c Nicotinamide adenine dinucleotide phosphate - reduced + tpalm2eACP c Trans-Hexadec-2-enoyl-[acyl-carrier protein] => nadp c Nicotinamide adenine dinucleotide phosphate + palmACP c Palmitoyl-ACP (n-C16:0ACP) | cytosol | 1.3.1.10 | WP_004089628 | -
AGPR__cytop: acg5sa c+nadp c+pi c⇌acg5p c+h c+nadph c | pi c Phosphate + nadp c Nicotinamide adenine dinucleotide phosphate + acg5sa c N-Acetyl-L-glutamate 5-semialdehyde <=> acg5p c N-Acetyl-L-glutamyl 5-phosphate + h c H+ + nadph c Nicotinamide adenine dinucleotide phosphate - reduced | cytosol | 1.2.1.38 | WP_011097577 | -
MCMAT4__cytop: h c+malacp c+octacp c→co2 c+3oxdeacp c+acp c | h c H+ + octacp c Octanoyl acyl carrier protein + malacp_c_Malonyl acyl carrier protein => co2 c CO2 CO2 + 3oxdeacp c 3 Oxodecanoyl acyl carrier protein + acp c Acyl carrier Protein | cytosol | - | WP_011098136 | -
KAS17__cytop: accoa c+22.0h c+8.0malcoa c+15.0nadph c→8.0co2 c+9.0coa c+7.0h2o c+15.0nadp c+ocdcea c | accoa c Acetyl-CoA + 22 h c H+ + 15 nadph c Nicotinamide adenine dinucleotide phosphate - reduced + 8 malcoa c Malonyl CoA C24H33N7O19P3S => 8 co2 c CO2 CO2 + 15 nadp c Nicotinamide adenine dinucleotide phosphate + ocdcea c Octadecenoate (n-C18:1) + 7 h2o c H2O H2O + 9 coa c Coenzyme A | cytosol | - | WP_014607396 and WP_004572837 and WP_012382419 and WP_004083473 and WP_004089628 and WP_004089106 and WP_004085289 and WP_011097914 and WP_011098136 and WP_004089335 | -
SULR_1__cytop: 3.0h2o c+h2s c+3.0nadp c⇌4.0h c+3.0nadph c+so3 c | 3 nadp c Nicotinamide adenine dinucleotide phosphate + h2s c Hydrogen sulfide + 3 h2o c H2O H2O <=> 4 h c H+ + 3 nadph c Nicotinamide adenine dinucleotide phosphate - reduced + so3 c Sulfite | cytosol | 1.8.1.2 | WP_004089012 or WP_004089014 | -
HDDR5__cytop: h c+nadph c+3oxddacp c→nadp c+3hddacp c | h c H+ + nadph c Nicotinamide adenine dinucleotide phosphate - reduced + 3oxddacp c 3 Oxododecanoyl acyl carrier protein => nadp c Nicotinamide adenine dinucleotide phosphate + 3hddacp c 3 Hydroxydodecanoyl acyl carrier protein | cytosol | - | WP_004087583 or WP_011098042 or WP_012382419 or WP_004083473 or WP_004089628 or WP_004089106 or WP_004085289 | -
HDDHL5__cytop: 3hddacp c→h2o c+2tddacp c | 3hddacp c 3 Hydroxydodecanoyl acyl carrier protein => 2tddacp c Trans Dodec 2 enoyl acyl carrier protein + h2o c H2O H2O | cytosol | - | WP_004089335 | -
TDPDRR_1__cytop: nadp c+dtdp6dm c⇌dtdp4d6dm c+h c+nadph c | nadp c Nicotinamide adenine dinucleotide phosphate + dtdp6dm c DTDP 6 deoxy L mannose <=> dtdp4d6dm c DTDP-4-dehydro-6-deoxy-L-mannose + h c H+ + nadph c Nicotinamide adenine dinucleotide phosphate - reduced | cytosol | - | WP_004572933 | -
DPR_copy1__cytop: 2dhp c+h c+nadph c→nadp c+pant R c | h c H+ + nadph c Nicotinamide adenine dinucleotide phosphate - reduced + 2dhp c 2-Dehydropantoate => nadp c Nicotinamide adenine dinucleotide phosphate + pant R c (R)-Pantoate | cytosol | 1.1.1.169 | WP_004572810 | -
ASAD__cytop: aspsa c+nadp c+pi c⇌4pasp c+h c+nadph c | pi c Phosphate + nadp c Nicotinamide adenine dinucleotide phosphate + aspsa c L-Aspartate 4-semialdehyde <=> 4pasp c 4-Phospho-L-aspartate + h c H+ + nadph c Nicotinamide adenine dinucleotide phosphate - reduced | cytosol | 1.2.1.11 | WP_004090657 | -
ASPK__cytop: asp L c+atp c⇌4pasp c+adp c | asp L c L-Aspartate + atp c ATP C10H12N5O13P3 <=> 4pasp c 4-Phospho-L-aspartate + adp c ADP C10H12N5O10P2 | cytosol | 2.7.2.4 | WP_012382659 | -
NNDPR__cytop: 2.0h c+prpp c+quln c→co2 c+nicrnt c+ppi c | 2 h c H+ + prpp c 5-Phospho-alpha-D-ribose 1-diphosphate + quln c Quinolinate => nicrnt c Nicotinate D-ribonucleotide + co2 c CO2 CO2 + ppi c Diphosphate | cytosol | 2.4.2.19 | WP_004572874 | -
OMCDC__cytop: 3c4mop c+h c→4mop c+co2 c | h c H+ + 3c4mop c 3-Carboxy-4-methyl-2-oxopentanoate => co2 c CO2 CO2 + 4mop c 4-Methyl-2-oxopentanoate | cytosol | 1.1.1.85 | WP_004087529 or WP_011098088 | -
aratry1__cytop: 4mop c+trp L c⇌leu L c+indpyr c | trp L c L-Tryptophan + 4mop c 4-Methyl-2-oxopentanoate <=> indpyr c Indolepyruvate C11H8NO3 + leu L c L-Leucine | cytosol | - | WP_004088476 or WP_004090963 | -
araphe3__cytop: phe L c+indpyr c⇌phpyr c+trp L c | indpyr c Indolepyruvate C11H8NO3 + phe L c L-Phenylalanine <=> phpyr c Phenylpyruvate + trp L c L-Tryptophan | cytosol | - | WP_004088476 or WP_004090963 | -
PHPYROX__cytop: o2 c+phpyr c→h c+oxa c+bzal c | phpyr c Phenylpyruvate + o2 c O2 O2 => oxa c Oxalate + h c H+ + bzal c Benzaldehyde | cytosol | - | - | -
BTDD_RR__cytop: nad c+btd RR c⇌h c+nadh c+actn R c | nad c Nicotinamide adenine dinucleotide + btd_RR_c_ R R 2 3 Butanediol C4H10O2 <=> actn R c R Acetoin C4H8O2 + h c H+ + nadh c Nicotinamide adenine dinucleotide - reduced | cytosol | 1.1.1.4 | - | -
ACTD__cytop: nad c+actn R c→h c+nadh c+diact c | actn R c R Acetoin C4H8O2 + nad c Nicotinamide adenine dinucleotide => diact_c_Diacetyl C4H6O2 + h c H+ + nadh c Nicotinamide adenine dinucleotide - reduced | cytosol | 1.1.1.303 | WP_004087583 or WP_011098042 or WP_012382419 or WP_004083473 or WP_004089628 or WP_004089106 or WP_004085289 | -
GUAD__cytop: gua c+h c+h2o c→nh4 c+xan c | h c H+ + gua c Guanine + h2o c H2O H2O => nh4 c Ammonium + xan c Xanthine | cytosol | 3.5.4.3 | WP_004088502 | -
NH3c__cytop: h c+nh3 c⇌nh4 c | h c H+ + nh3 c Ammonia <=> nh4 c Ammonium | cytosol | - | - | -
CTPS1__cytop: atp c+nh4 c+utp c→adp c+ctp c+2.0h c+pi c | utp c UTP C9H11N2O15P3 + atp c ATP C10H12N5O13P3 + nh4 c Ammonium => pi c Phosphate + adp c ADP C10H12N5O10P2 + 2 h c H+ + ctp c CTP C9H12N3O14P3 | cytosol | 6.3.4.2 | WP_004090560 | -
RNTR3c__cytop: ctp c+fldrd c→dctp c+h2o c+fldox c | ctp c CTP C9H12N3O14P3 + fldrd c Flavodoxin (reduced) - obsolete => dctp c DCTP C9H12N3O13P3 + fldox c Flavodoxin (oxidized) - obsolete + h2o c H2O H2O | cytosol | - | - | -
NTPP3__cytop: dctp c+h2o c→dcmp c+h c+ppi c | dctp c DCTP C9H12N3O13P3 + h2o c H2O H2O => dcmp c DCMP C9H12N3O7P + h c H+ + ppi c Diphosphate | cytosol | 3.6.1.9, 3.6.1.12, 3.6.1.65 | WP_011097520 | -
CYTK2__cytop: atp c+dcmp c⇌adp c+dcdp c | dcmp c DCMP C9H12N3O7P + atp c ATP C10H12N5O13P3 <=> adp c ADP C10H12N5O10P2 + dcdp c DCDP C9H12N3O10P2 | cytosol | 2.7.4.25, 2.7.4.14, 2.7.4.13 | WP_004088434 | -
NDPK7__cytop: atp c+dcdp c⇌adp c+dctp c | dcdp c DCDP C9H12N3O10P2 + atp c ATP C10H12N5O13P3 <=> adp c ADP C10H12N5O10P2 + dctp c DCTP C9H12N3O13P3 | cytosol | 2.7.4.6 | WP_004083578 or WP_004087997 | -
NTD3__cytop: dcmp c+h2o c→dcyt c+pi c | dcmp c DCMP C9H12N3O7P + h2o c H2O H2O => pi c Phosphate + dcyt c Deoxycytidine | cytosol | 3.1.3.5, 3.1.3.89 | WP_004084374 | -
GAPD__cytop: g3p c+nad c+pi c⇌13dpg c+h c+nadh c | pi c Phosphate + g3p c Glyceraldehyde 3-phosphate + nad c Nicotinamide adenine dinucleotide <=> 13dpg c 3-Phospho-D-glyceroyl phosphate + h c H+ + nadh c Nicotinamide adenine dinucleotide - reduced | cytosol | 1.2.1.59, 1.2.1.12 | WP_004089784 | -
PGK__cytop: 3pg c+atp c⇌13dpg c+adp c | 3pg c 3-Phospho-D-glycerate + atp c ATP C10H12N5O13P3 <=> 13dpg c 3-Phospho-D-glyceroyl phosphate + adp c ADP C10H12N5O10P2 | cytosol | 2.7.2.3 | WP_011098278 | -
3OAS181__cytop: h c+hdeACP c+malACP c→3ocvac11eACP c+ACP c+co2 c | hdeACP c Cis-hexadec-9-enoyl-[acyl-carrier protein] (n-C16:1) + h c H+ + malACP c Malonyl-[acyl-carrier protein] => co2 c CO2 CO2 + ACP c Acyl carrier protein + 3ocvac11eACP c 3-oxo-cis-vacc-11-enoyl-[acyl-carrier protein] | cytosol | 2.3.1.179 | WP_011098136 | -
3OAR181__cytop: 3ocvac11eACP c+h c+nadph c→3hcvac11eACP c+nadp c | h c H+ + nadph c Nicotinamide adenine dinucleotide phosphate - reduced + 3ocvac11eACP c 3-oxo-cis-vacc-11-enoyl-[acyl-carrier protein] => 3hcvac11eACP c (R)-3-hydroxy-cis-vacc-11-enoyl-[acyl-carrier protein] + nadp c Nicotinamide adenine dinucleotide phosphate | cytosol | 1.1.1.100 | WP_004087583 or WP_012382419 or WP_004083473 or WP_004089628 or WP_004089106 or WP_004085289 | -
3HAD181__cytop: 3hcvac11eACP c→h2o c+t3c11vaceACP c | 3hcvac11eACP c (R)-3-hydroxy-cis-vacc-11-enoyl-[acyl-carrier protein] => t3c11vaceACP c Trans-3-cis-11-vacceoyl-[acyl-carrier protein] + h2o c H2O H2O | cytosol | 4.2.1.61 | WP_004088753 or WP_004089335 | -
EAR181x__cytop: h c+nadh c+t3c11vaceACP c→nad c+octeACP c | h c H+ + nadh c Nicotinamide adenine dinucleotide - reduced + t3c11vaceACP c Trans-3-cis-11-vacceoyl-[acyl-carrier protein] => octeACP c Cis-octadec-11-enoyl-[acyl-carrier protein] (n-C18:1) + nad c Nicotinamide adenine dinucleotide | cytosol | 1.3.1.9 | WP_004089628 | -
GLYCL__cytop: gly c+nad c+thf c→co2 c+mlthf c+nadh c+nh4 c | gly c Glycine + nad c Nicotinamide adenine dinucleotide + thf c 5,6,7,8-Tetrahydrofolate => nadh c Nicotinamide adenine dinucleotide - reduced + co2 c CO2 CO2 + mlthf c 5,10-Methylenetetrahydrofolate + nh4 c Ammonium | cytosol | 1.8.1.4, 1.4.4.2, 2.1.2.10 | WP_004087179 and WP_004087174 and WP_004090680 and WP_004088198 and WP_004087874 | -
MOHMT__cytop: 3mob c+h2o c+mlthf c→2dhp c+thf c | 3mob c 3-Methyl-2-oxobutanoate + mlthf c 5,10-Methylenetetrahydrofolate + h2o c H2O H2O => thf c 5,6,7,8-Tetrahydrofolate + 2dhp c 2-Dehydropantoate | cytosol | 2.1.2.11 | WP_004572960 | -
GHMT2r__cytop: ser L c+thf c⇌gly c+h2o c+mlthf c | thf c 5,6,7,8-Tetrahydrofolate + ser L c L-Serine <=> gly c Glycine + mlthf c 5,10-Methylenetetrahydrofolate + h2o c H2O H2O | cytosol | 2.1.2.1 | WP_012382734 | -
GTHS__cytop: atp c+glucys c+gly c→adp c+gthrd c+h c+pi c | gly c Glycine + glucys c Gamma-L-Glutamyl-L-cysteine + atp c ATP C10H12N5O13P3 => pi c Phosphate + adp c ADP C10H12N5O10P2 + h c H+ + gthrd c Reduced glutathione | cytosol | 6.3.2.3 | WP_004572847 | -
CSND__cytop: csn c+h c+h2o c→nh4 c+ura c | h c H+ + csn c Cytosine + h2o c H2O H2O => ura c Uracil + nh4 c Ammonium | cytosol | 3.5.4.1 | WP_011097581 | -
CBMKr_copy1__cytop: atp c+co2 c+nh4 c→adp c+cbp c+2.0h c | co2 c CO2 CO2 + atp c ATP C10H12N5O13P3 + nh4 c Ammonium => adp c ADP C10H12N5O10P2 + 2 h c H+ + cbp c Carbamoyl phosphate | cytosol | 2.7.2.2 | - | -
ASPCT__cytop: asp L c+cbp c→cbasp c+h c+pi c | asp L c L-Aspartate + cbp c Carbamoyl phosphate => pi c Phosphate + h c H+ + cbasp c N-Carbamoyl-L-aspartate | cytosol | 2.1.3.2 | WP_038231721 or WP_004087894 | -
ACHBS__cytop: 2obut c+h c+pyr c→2ahbut c+co2 c | h c H+ + 2obut c 2-Oxobutanoate + pyr c Pyruvate => co2 c CO2 CO2 + 2ahbut c (S)-2-Aceto-2-hydroxybutanoate | cytosol | 2.2.1.6 | WP_004572809 | -
CPSS_LLA__cytop: 4.0h2o c+2.0udpg c+udpgal c+dtdp6dm c⇌dtdp c+5.0h c+2.0udp c+ump c+CPS LLA c | udpgal c UDPgalactose + 2 udpg c UDPglucose + 4 h2o c H2O H2O + dtdp6dm c DTDP 6 deoxy L mannose <=> 5 h c H+ + dtdp c DTDP C10H13N2O11P2 + 2 udp c UDP C9H11N2O12P2 + ump c UMP C9H11N2O9P + CPS LLA c Polysaccharide units Lactis specific | cytosol | - | - | -
DTMPK__cytop: atp c+dtmp c⇌adp c+dtdp c | dtmp c DTMP C10H13N2O8P + atp c ATP C10H12N5O13P3 <=> adp c ADP C10H12N5O10P2 + dtdp c DTDP C10H13N2O11P2 | cytosol | 2.7.4.9, 2.7.4.12, 2.7.4.13 | WP_004088726 | -
NDPK4__cytop: atp c+dtdp c⇌adp c+dttp c | dtdp c DTDP C10H13N2O11P2 + atp c ATP C10H12N5O13P3 <=> adp c ADP C10H12N5O10P2 + dttp c DTTP C10H13N2O14P3 | cytosol | 2.7.4.6 | WP_004083578 or WP_004087997 | -
NTPP7__cytop: dttp c+h2o c→dtmp c+h c+ppi c | dttp c DTTP C10H13N2O14P3 + h2o c H2O H2O => h c H+ + dtmp c DTMP C10H13N2O8P + ppi c Diphosphate | cytosol | 3.6.1.9, 3.6.1.19 | WP_011097520 | -
TMDS_copy2__cytop: dump c+mlthf c⇌dhf c+dtmp c | mlthf c 5,10-Methylenetetrahydrofolate + dump c DUMP C9H11N2O8P <=> dtmp c DTMP C10H13N2O8P + dhf c 7,8-Dihydrofolate | cytosol | 2.1.1.45 | WP_011098074 | -
DHFR__cytop: dhf c+h c+nadph c⇌nadp c+thf c | h c H+ + nadph c Nicotinamide adenine dinucleotide phosphate - reduced + dhf c 7,8-Dihydrofolate <=> nadp c Nicotinamide adenine dinucleotide phosphate + thf c 5,6,7,8-Tetrahydrofolate | cytosol | 1.5.1.3 | WP_004091064 or WP_004089628 or WP_004089106 | -
SHK3Dr__cytop: 3dhsk c+h c+nadph c⇌nadp c+skm c | 3dhsk c 3-Dehydroshikimate + h c H+ + nadph c Nicotinamide adenine dinucleotide phosphate - reduced <=> nadp c Nicotinamide adenine dinucleotide phosphate + skm c Shikimate | cytosol | 1.1.1.282, 1.1.1.25 | WP_004088679 | -
ACTDa__cytop: nadp c+actn R c→h c+nadph c+diact c | actn R c R Acetoin C4H8O2 + nadp c Nicotinamide adenine dinucleotide phosphate => diact_c_Diacetyl C4H6O2 + h c H+ + nadph c Nicotinamide adenine dinucleotide phosphate - reduced | cytosol | - | WP_012382419 or WP_004083473 or WP_004089628 or WP_004089106 or WP_004085289 | -
FMNRx2__cytop: fmn c+h c+nadph c→fmnh2 c+nadp c | h c H+ + nadph c Nicotinamide adenine dinucleotide phosphate - reduced + fmn c FMN C17H19N4O9P => nadp c Nicotinamide adenine dinucleotide phosphate + fmnh2 c Reduced FMN | cytosol | 1.5.1.38, 1.5.1.39 | WP_004089012 and WP_004089014 | -
BLUB__cytop: fmnh2 c+h2o c+o2 c→dmbzid c+e4p c+urea c+doxopa c | fmnh2 c Reduced FMN + h2o c H2O H2O + o2 c O2 O2 => urea c Urea CH4N2O + doxopa c 1,2-Dioxopropanoic acid + e4p c D-Erythrose 4-phosphate + dmbzid c 5,6-Dimethylbenzimidazole | cytosol | - | - | -
DDPA__cytop: e4p c+h2o c+pep c→2dda7p c+pi c | pep c Phosphoenolpyruvate + h2o c H2O H2O + e4p c D-Erythrose 4-phosphate => pi c Phosphate + 2dda7p c 2-Dehydro-3-deoxy-D-arabino-heptonate 7-phosphate | cytosol | 2.5.1.54 | WP_004087849 | -
DHQS__cytop: 2dda7p c→3dhq c+pi c | 2dda7p c 2-Dehydro-3-deoxy-D-arabino-heptonate 7-phosphate => pi c Phosphate + 3dhq c 3-Dehydroquinate | cytosol | 4.2.3.4 | WP_011097704 | -
PSCVT__cytop: pep c+skm5p c⇌3psme c+pi c | skm5p c Shikimate 5-phosphate + pep c Phosphoenolpyruvate <=> pi c Phosphate + 3psme c 5-O-(1-Carboxyvinyl)-3-phosphoshikimate | cytosol | 2.5.1.19 | WP_004091079 | -
CHORS__cytop: 3psme c→chor c+pi c | 3psme c 5-O-(1-Carboxyvinyl)-3-phosphoshikimate => pi c Phosphate + chor c Chorismate | cytosol | 4.2.3.5 | WP_004090653 | -
ADCS__cytop: chor c+gln L c→4adcho c+glu L c | chor c Chorismate + gln L c L-Glutamine => 4adcho c 4-amino-4-deoxychorismate + glu L c L-Glutamate | cytosol | 2.6.1.85 | WP_004572884 and WP_004572977 and WP_011097527 and WP_011098135 | -
ADCL__cytop: 4adcho c→4abz c+h c+pyr c | 4adcho c 4-amino-4-deoxychorismate => h c H+ + 4abz c 4-Aminobenzoate + pyr c Pyruvate | cytosol | 4.1.3.38 | - | -
FOLD3__cytop: 4abz c+2ahhmd c→dhpt c+ppi c | 4abz c 4-Aminobenzoate + 2ahhmd c 2 Amino 4 hydroxy 6 hydroxymethyl 7 8 dihydropteridine diphosphate C7H8N5O8P2 => dhpt c Dihydropteroate + ppi c Diphosphate | cytosol | 2.5.1.15 | WP_004087672 | -
DHFS__cytop: atp c+dhpt c+glu L c→adp c+dhf c+h c+pi c | dhpt c Dihydropteroate + glu L c L-Glutamate + atp c ATP C10H12N5O13P3 => pi c Phosphate + adp c ADP C10H12N5O10P2 + h c H+ + dhf c 7,8-Dihydrofolate | cytosol | 6.3.2.17, 6.3.2.12 | WP_004572854 | -
KAS7__cytop: accoa c+19.0h c+7.0malcoa c+13.0nadph c→7.0co2 c+8.0coa c+6.0h2o c+hdcea c+13.0nadp c | accoa c Acetyl-CoA + 19 h c H+ + 13 nadph c Nicotinamide adenine dinucleotide phosphate - reduced + 7 malcoa c Malonyl CoA C24H33N7O19P3S => 7 co2 c CO2 CO2 + 13 nadp c Nicotinamide adenine dinucleotide phosphate + hdcea c Hexadecenoate (n-C16:1) + 6 h2o c H2O H2O + 8 coa c Coenzyme A | cytosol | - | WP_014607396 and WP_004572837 and WP_012382419 and WP_004083473 and WP_004089628 and WP_004089106 and WP_004085289 and WP_011097914 and WP_011098136 and WP_004089335 | -
PSD141__cytop: h c+ps141 c→co2 c+pe141 c | h c H+ + ps141 c Phosphatidylserine (ditetradec-7-enoyl, n-C14:1) => co2 c CO2 CO2 + pe141 c Phosphatidylethanolamine (ditetradec-7-enoyl, n-C14:1) | cytosol | - | WP_011097716 | -
UGLYCH__cytop: 2.0h c+h2o c+urdglyc c→co2 c+glx c+2.0nh4 c | 2 h c H+ + urdglyc c (-)-Ureidoglycolate + h2o c H2O H2O => co2 c CO2 CO2 + glx c Glyoxylate + 2 nh4 c Ammonium | cytosol | 3.5.3.19, 3.5.1.116 | - | -
GLXCBL__cytop: 2.0glx c+h c→co2 c+2h3opp c | h c H+ + 2 glx c Glyoxylate => co2 c CO2 CO2 + 2h3opp c 2 Hydroxy 3 oxopropanoate C3H3O4 | cytosol | 4.1.1.47 | WP_004572809 | -
SHSL4r__cytop: h2o c+suchms c⇌2obut c+h c+nh4 c+succ c | suchms c O-Succinyl-L-homoserine + h2o c H2O H2O <=> h c H+ + 2obut c 2-Oxobutanoate + succ c Succinate + nh4 c Ammonium | cytosol | 2.5.1.48, 4.2.99.9 | WP_004088196 | -
G5SD__cytop: glu5p c+h c+nadph c→glu5sa c+nadp c+pi c | glu5p c L-Glutamate 5-phosphate + h c H+ + nadph c Nicotinamide adenine dinucleotide phosphate - reduced => pi c Phosphate + nadp c Nicotinamide adenine dinucleotide phosphate + glu5sa c L-Glutamate 5-semialdehyde | cytosol | 1.2.1.41 | WP_004087888 | -
G5SADs__cytop: glu5sa c→1pyr5c c+h c+h2o c | glu5sa c L-Glutamate 5-semialdehyde => h c H+ + 1pyr5c c 1-Pyrroline-5-carboxylate + h2o c H2O H2O | cytosol | - | - | -
P5CR__cytop: 1pyr5c c+2.0h c+nadph c→nadp c+pro L c | 2 h c H+ + nadph c Nicotinamide adenine dinucleotide phosphate - reduced + 1pyr5c c 1-Pyrroline-5-carboxylate => pro L c L-Proline + nadp c Nicotinamide adenine dinucleotide phosphate | cytosol | 1.5.1.2 | WP_004087478 | -
PROTRS__cytop: atp c+pro L c+trnapro c→amp c+ppi c+protrna c | trnapro c TRNA(Pro) + pro L c L-Proline + atp c ATP C10H12N5O13P3 => amp c AMP C10H12N5O7P + protrna c L-Prolyl-tRNA(Pro) + ppi c Diphosphate | cytosol | 6.1.1.15 | WP_011098191 | -
PGSA_LLA__cytop: glyc3p c+0.01cdpdag LLA c⇌cmp c+h c+0.01pgp LLA c | glyc3p c Glycerol 3-phosphate + 0.01 cdpdag LLA c CDPdiacylglycerol lactis specific <=> h c H+ + cmp c CMP C9H12N3O8P + 0.01 pgp LLA c Phosphatidylglycerophosphate lactis specific | cytosol | - | WP_004089556 | -
NTD4__cytop: cmp c+h2o c→cytd c+pi c | cmp c CMP C9H12N3O8P + h2o c H2O H2O => pi c Phosphate + cytd c Cytidine | cytosol | 3.1.3.5, 3.1.3.91 | WP_004084374 | -
CYTK1__cytop: atp c+cmp c⇌adp c+cdp c | cmp c CMP C9H12N3O8P + atp c ATP C10H12N5O13P3 <=> adp c ADP C10H12N5O10P2 + cdp c CDP C9H12N3O11P2 | cytosol | 2.7.4.25, 2.7.4.14 | WP_004088434 | -
RNDR3b__cytop: cdp c+grxrd c→dcdp c+grxox c+h2o c | cdp c CDP C9H12N3O11P2 + grxrd c Glutaredoxin (reduced) => dcdp c DCDP C9H12N3O10P2 + grxox c Glutaredoxin (oxidized) + h2o c H2O H2O | cytosol | - | - | -
NDPK3__cytop: atp c+cdp c⇌adp c+ctp c | cdp c CDP C9H12N3O11P2 + atp c ATP C10H12N5O13P3 <=> adp c ADP C10H12N5O10P2 + ctp c CTP C9H12N3O14P3 | cytosol | 2.7.4.6 | WP_004083578 or WP_004087997 or WP_004088137 | -
NTPP4__cytop: ctp c+h2o c→cmp c+h c+ppi c | ctp c CTP C9H12N3O14P3 + h2o c H2O H2O => h c H+ + cmp c CMP C9H12N3O8P + ppi c Diphosphate | cytosol | 3.6.1.8, 3.6.1.9, 3.6.1.65 | WP_011097520 | -
TARTRDH__cytop: nad c+tartr L c⇌h c+nadh c+oxglyc c | nad c Nicotinamide adenine dinucleotide + tartr L c L-tartrate <=> h c H+ + nadh c Nicotinamide adenine dinucleotide - reduced + oxglyc_c_Oxaloglycolate C4H2O6 | cytosol | 1.1.1.93 | WP_004087529 or WP_011098088 | -
MCMAT7__cytop: h c+malacp c+tdeacp c→co2 c+3oxhdacp c+acp c | h c H+ + malacp_c_Malonyl acyl carrier protein + tdeacp c Tetradecanoyl acyl carrier protein => 3oxhdacp c 3 Oxohexadecanoyl acp + co2 c CO2 CO2 + acp c Acyl carrier Protein | cytosol | - | WP_011098136 | -
HHDR7__cytop: h c+nadph c+3oxhdacp c→nadp c+3hpaacp c | h c H+ + nadph c Nicotinamide adenine dinucleotide phosphate - reduced + 3oxhdacp c 3 Oxohexadecanoyl acp => nadp c Nicotinamide adenine dinucleotide phosphate + 3hpaacp c 3R 3 Hydroxypalmitoyl acyl carrier protein | cytosol | - | WP_004087583 or WP_011098042 or WP_012382419 or WP_004083473 or WP_004089628 or WP_004089106 or WP_004085289 | -
HHDHL7__cytop: 3hpaacp c→h2o c+2thdeacp c | 3hpaacp c 3R 3 Hydroxypalmitoyl acyl carrier protein => 2thdeacp c Trans Hexadec 2 enoyl acyl carrier protein + h2o c H2O H2O | cytosol | - | WP_004089335 | -
FABM1__cytop: 2thdeacp c⇌2chdeacp c | 2thdeacp c Trans Hexadec 2 enoyl acyl carrier protein <=> 2chdeacp c Cis Hexadec 2 enoyl acyl carrier protein | cytosol | - | - | -
TRDR__cytop: h c+nadph c+trdox c→nadp c+trdrd c | h c H+ + nadph c Nicotinamide adenine dinucleotide phosphate - reduced + trdox c Oxidized thioredoxin => nadp c Nicotinamide adenine dinucleotide phosphate + trdrd c Reduced thioredoxin | cytosol | 1.6.4.5, 1.8.1.9 | (WP_011098347 and WP_004089132) or WP_004089132 | -
RNDR2__cytop: gdp c+trdrd c→dgdp c+h2o c+trdox c | gdp c GDP C10H12N5O11P2 + trdrd c Reduced thioredoxin => trdox c Oxidized thioredoxin + dgdp c DGDP C10H12N5O10P2 + h2o c H2O H2O | cytosol | 1.17.4.1 | WP_004090192 and WP_004090184 and WP_011098347 | -
DGK1__cytop: atp c+dgmp c⇌adp c+dgdp c | dgmp c DGMP C10H12N5O7P + atp c ATP C10H12N5O13P3 <=> adp c ADP C10H12N5O10P2 + dgdp c DGDP C10H12N5O10P2 | cytosol | 2.7.4.8, 2.7.4.12, 2.7.4.13 | WP_004089000 | -
NDPK5__cytop: atp c+dgdp c⇌adp c+dgtp c | dgdp c DGDP C10H12N5O10P2 + atp c ATP C10H12N5O13P3 <=> adp c ADP C10H12N5O10P2 + dgtp c DGTP C10H12N5O13P3 | cytosol | 2.7.4.6 | WP_004083578 or WP_004087997 | -
NTPP1__cytop: dgtp c+h2o c→dgmp c+h c+ppi c | dgtp c DGTP C10H12N5O13P3 + h2o c H2O H2O => h c H+ + ppi c Diphosphate + dgmp c DGMP C10H12N5O7P | cytosol | 3.6.1.9, 3.6.1.19 | WP_011097520 | -
NTD8__cytop: dgmp c+h2o c→dgsn c+pi c | dgmp c DGMP C10H12N5O7P + h2o c H2O H2O => pi c Phosphate + dgsn c Deoxyguanosine | cytosol | 3.1.3.5, 3.1.3.89 | WP_004084374 | -
E4PD__cytop: e4p c+h2o c+nad c⇌4per c+2.0h c+nadh c | nad c Nicotinamide adenine dinucleotide + h2o c H2O H2O + e4p c D-Erythrose 4-phosphate <=> 2 h c H+ + nadh c Nicotinamide adenine dinucleotide - reduced + 4per c 4-Phospho-D-erythronate | cytosol | 1.2.1.72 | WP_004089784 | -
3OAR161__cytop: 3ocpalm9eACP c+h c+nadph c→3hcpalm9eACP c+nadp c | h c H+ + nadph c Nicotinamide adenine dinucleotide phosphate - reduced + 3ocpalm9eACP c 3-oxo-cis-palm-9-eoyl-[acyl-carrier protein] => 3hcpalm9eACP c (R)-3-hydroxy-cis-palm-9-eoyl-[acyl-carrier protein] + nadp c Nicotinamide adenine dinucleotide phosphate | cytosol | 1.1.1.100 | WP_004087583 or WP_012382419 or WP_004083473 or WP_004089628 or WP_004089106 or WP_004085289 | -
3HAD161__cytop: 3hcpalm9eACP c→h2o c+t3c9palmeACP c | 3hcpalm9eACP c (R)-3-hydroxy-cis-palm-9-eoyl-[acyl-carrier protein] => h2o c H2O H2O + t3c9palmeACP c Trans-3-cis-9-palmitoleoyl-[acyl-carrier protein] | cytosol | 4.2.1.61 | WP_004088753 or WP_004089335 | -
EAR161x__cytop: h c+nadh c+t3c9palmeACP c→hdeACP c+nad c | h c H+ + nadh c Nicotinamide adenine dinucleotide - reduced + t3c9palmeACP c Trans-3-cis-9-palmitoleoyl-[acyl-carrier protein] => hdeACP c Cis-hexadec-9-enoyl-[acyl-carrier protein] (n-C16:1) + nad c Nicotinamide adenine dinucleotide | cytosol | 1.3.1.9 | WP_004089628 | -
EDTXS3__cytop: hdeACP c+kdo2lipid4 c→ACP c+kdo2lipid4p c | hdeACP c Cis-hexadec-9-enoyl-[acyl-carrier protein] (n-C16:1) + kdo2lipid4 c KDO(2)-lipid IV(A) => ACP c Acyl carrier protein + kdo2lipid4p c KDO(2)-lipid IV(A) with palmitoleoyl | cytosol | - | WP_004090638 or WP_004087650 | -
AACPS6__cytop: ACP c+atp c+ocdca c→amp c+ocdcaACP c+ppi c | ACP c Acyl carrier protein + ocdca c Octadecanoate (n-C18:0) + atp c ATP C10H12N5O13P3 => amp c AMP C10H12N5O7P + ppi c Diphosphate + ocdcaACP c Octadecanoyl-ACP (n-C18:0ACP) | cytosol | 6.2.1.20 | - | -
AACPS3__cytop: ACP c+atp c+hdca c→amp c+palmACP c+ppi c | ACP c Acyl carrier protein + hdca c Hexadecanoate (n-C16:0) + atp c ATP C10H12N5O13P3 => amp c AMP C10H12N5O7P + ppi c Diphosphate + palmACP c Palmitoyl-ACP (n-C16:0ACP) | cytosol | 6.2.1.20 | - | -
3OAS180__cytop: h c+malACP c+palmACP c→3ooctdACP c+ACP c+co2 c | h c H+ + malACP c Malonyl-[acyl-carrier protein] + palmACP c Palmitoyl-ACP (n-C16:0ACP) => 3ooctdACP c 3-Oxooctadecanoyl-[acyl-carrier protein] + co2 c CO2 CO2 + ACP c Acyl carrier protein | cytosol | 2.3.1.41 | WP_011098136 | -
G3PAT160__cytop: glyc3p c+palmACP c→1hdecg3p c+ACP c | glyc3p c Glycerol 3-phosphate + palmACP c Palmitoyl-ACP (n-C16:0ACP) => 1hdecg3p c 1-hexadecanoyl-sn-glycerol 3-phosphate + ACP c Acyl carrier protein | cytosol | 2.3.1.15 | WP_004089351 | -
NADTRHD__cytop: nad c+nadph c→nadh c+nadp c | nadph c Nicotinamide adenine dinucleotide phosphate - reduced + nad c Nicotinamide adenine dinucleotide => nadh c Nicotinamide adenine dinucleotide - reduced + nadp c Nicotinamide adenine dinucleotide phosphate | cytosol | 1.6.1.1, 1.6.1.2, 1.6.1.3 | WP_004087874 | -
EAR40x__cytop: but2eACP c+h c+nadh c→butACP c+nad c | h c H+ + nadh c Nicotinamide adenine dinucleotide - reduced + but2eACP c But-2-enoyl-[acyl-carrier protein] => nad c Nicotinamide adenine dinucleotide + butACP c Butyryl-ACP (n-C4:0ACP) | cytosol | - | WP_004089628 | -
PGCD__cytop: 3pg c+nad c→3php c+h c+nadh c | nad c Nicotinamide adenine dinucleotide + 3pg c 3-Phospho-D-glycerate => h c H+ + nadh c Nicotinamide adenine dinucleotide - reduced + 3php c 3-Phosphohydroxypyruvate | cytosol | 1.1.1.95 | WP_004088326 | -